Organism: Mus musculus
Category: Metabolite Pathway / Metabolic

Summary:
A triglyceride (TG, triacylglycerol, TAG, or triacylglyceride) is an ester derived from glycerol and three fatty acids. Triglycerides are the main constituents of body fat in humans and other animals, as well as vegetable fat. They are also present in the blood to enable the bidirectional transference of adipose fat and blood glucose from the liver, and are a major component of human skin oils. (Wikipedia) De novo biosynthesis of triglycerides is also known as the phosphatidic acid pathway, and it is mainly associated with the liver and adipose tissue. All membrane-localized enzymes are coloured dark green in the image. First, dihydroxyacetone phosphate (or glycerone phosphate) from glycolysis is used by the cytosolic enzyme glycerol-3-phosphate dehydrogenase [NAD(+)] to synthesize sn-glycerol 3-phosphate. Second, the mitochondrial outer membrane enzyme glycerol-3-phosphate acyltransferase esterifies an acyl-group to the sn-1 position of sn-glycerol 3-phosphate to form 1-acyl-sn-glycerol 3-phosphate (lysophosphatidic acid or LPA). The next three steps are localized to the endoplasmic reticulum membrane. The enzyme 1-acyl-sn-glycerol-3-phosphate acyltransferase converts LPA into phosphatidic acid (1,2-diacyl-sn-glycerol 3-phosphate) by esterifying an acyl-group to the sn-2 position of the glycerol backbone. Next, magnesium-dependent phosphatidate phosphatase catalyzes the conversion of phosphatidic acid into diacylglycerol. Last, the enzyme diacylglycerol O-acyltransferase synthesizes triacylglycerol from diacylglycerol and a fatty acyl-CoA.

Reactions among these elements:
1. Dihydroxyacetone phosphate + NADH => Glycerol 3-phosphate + NAD; catalyst: Glycerol-3-phosphate dehydrogenase [NAD(+)], cytoplasmic (Gpd1)
2. Isononadecanoyl-CoA + Glycerol 3-phosphate => Coenzyme A + LysoPA(i-19:0/0:0); catalyst: Glycerol-3-phosphate acyltransferase (Gpam), glycerol-3-phosphate acyltransferase
3. LysoPA(i-19:0/0:0) + Isoeicosanoyl-CoA => Coenzyme A + PA(i-19:0/i-20:0); catalyst: 1-Acyl-sn-glycerol-3-phosphate acyltransferase (Agpat2)
4. PA(i-19:0/i-20:0) + Water => DG(i-19:0/i-20:0/0:0) + Phosphate; catalyst: Phosphatidate phosphatase (Lpin1)
5. DG(i-19:0/i-20:0/0:0) + Docosanoyl-CoA => TG(i-19:0/i-20:0/22:0) + Coenzyme A; catalyst: Diacylglycerol O-acyltransferase

Proteins:
Glycerol-3-phosphate dehydrogenase [NAD(+)], cytoplasmic (Gpd1, P13707)

Metabolites:
Coenzyme A; DG(i-19:0/i-20:0/0:0); Dihydroxyacetone phosphate; Docosanoyl-CoA; Glycerol 3-phosphate; Hydrogen Ion; Isoeicosanoyl-CoA; Isononadecanoyl-CoA; LysoPA(i-19:0/0:0); NAD; NADH; PA(i-19:0/i-20:0); Phosphate; TG(i-19:0/i-20:0/22:0); Water

References:
PMID 3027100, PMID 3755721, PMID 3015943, PMID 1721057, PMID 16682971, PMID 16141072, PMID 9299423, PMID 14656967, PMID 15367102, PMID 11792863, PMID 11138012, PMID 9789033

Pathway: De Novo Triacylglycerol Biosynthesis TG(i-19:0/i-20:0/22:0) (SMP0147449)